One subsystem of EMBL GEMs Bdellovibrio bacteriovorus HD100, a genome-scale metabolic model of Bdellovibrio bacteriovorus HD100: 6 reactions and 3 genes.
The model file names no subsystems; reactions are grouped by the subsystem or pathway that their identifiers have in BiGG, VMH, KEGG or MetaCyc, so a group may be only a fragment of its pathway.

1. Lysine oxygenase, EC 1.13.12.2
   L-Lysine + O2 => CO2 + H+ + H2O + 5-Aminopentanamide  (cytosol)
   Genes: WP_011164941.1

2. APENTAMAH, EC 3.5.1.30
   H2O + 5-Aminopentanamide => 5-Aminopentanoate + Ammonia  (cytosol)

3. 5-aminopentanoate:2-oxoglutarate aminotransferase, EC 2.6.1.48
   2-Oxoglutarate + 5-Aminopentanoate <=> L-Glutamate + 5-Oxopentanoate  (cytosol)

4. Glutarate-semialdehyde:NAD+ oxidoreductase, EC 1.2.1.20
   H2O + Nicotinamide adenine dinucleotide + 5-Oxopentanoate => 2 H+ + Nicotinamide adenine dinucleotide - reduced + Glutarate  (cytosol)
   Genes: BD_RS08760

5. Glutaryl-CoA synthetase, EC 6.2.1.6
   ATP + Coenzyme A + Glutarate => ADP + Phosphate + Glutaryl-CoA  (cytosol)
   Genes: sucD

6. Glutaryl-CoA dehydrogenase (citosol), EC 1.3.99.7
   Flavin adenine dinucleotide oxidized + H+ + Glutaryl-CoA => Crotonoyl-CoA + CO2 + Flavin adenine dinucleotide reduced  (cytosol)

Genes: sucD, WP_011164941.1, BD_RS08760

Subsystem: Lysine metabolism